Cardiolipin Biosynthesis CL(a-13:0/a-25:0/a-17:0/i-21:0) (SMP0045003, PW045907)

Organism: Homo sapiens
Category: Metabolite Pathway / Disease

Description
Cardiolipin (CL) is an important component of the inner mitochondrial membrane where it constitutes about 20% of the total lipid composition. It is essential for the optimal function of numerous enzymes that are involved in mitochondrial energy metabolism. (Wikipedia) Cardiolipin biosynthesis occurs mainly in the mitochondria, but there also exists an alternative synthesis route for CDP-diacylglycerol that takes place in the endoplasmic reticulum. This second route may supplement this pathway. All membrane-localized enzymes are coloured dark green in the image. First, dihydroxyacetone phosphate (or glycerone phosphate) from glycolysis is used by the cytosolic enzyme glycerol-3-phosphate dehydrogenase [NAD(+)] to synthesize sn-glycerol 3-phosphate. Second, the mitochondrial outer membrane enzyme glycerol-3-phosphate acyltransferase esterifies an acyl-group to the sn-1 position of sn-glycerol 3-phosphate to form 1-acyl-sn-glycerol 3-phosphate (lysophosphatidic acid or LPA). Third, the enzyme 1-acyl-sn-glycerol-3-phosphate acyltransferase converts LPA into phosphatidic acid (PA or 1,2-diacyl-sn-glycerol 3-phosphate) by esterifying an acyl-group to the sn-2 position of the glycerol backbone. PA is then transferred to the inner mitochondrial membrane to continue cardiolipin synthesis. Fourth, magnesium-dependent phosphatidate cytidylyltransferase catalyzes the conversion of PA into CDP-diacylglycerol. Fifth, CDP-diacylglycerol--glycerol-3-phosphate 3-phosphatidyltransferase synthesizes phosphatidylglycerophosphate (PGP). Sixth, phosphatidylglycerophosphatase and protein-tyrosine phosphatase dephosphorylates PGP to form phosphatidylglycerol (PG). Last, cardiolipin synthase catalyzes the synthesis of cardiolipin by transferring a phosphatidyl group from a second CDP-diacylglycerol to PG. It requires a divalent metal cation cofactor. Newly synthesized cardiolipins undergo remodeling, a process carried out by the enzyme tafazzin. A mutated tafazzin gene disrupts this post-synthetic remodeling and causes Barth syndrome (BTHS), an X-linked human disease (PMID: 16973164). BTHS patients seem to lack acyl specificity and consequently, many potential cardiolipin species can exist (PMID: 16226238).

Reactions
1. NADH + Dihydroxyacetone phosphate + Hydrogen Ion => NAD + Glycerol 3-phosphate; catalyst: Glycerol-3-phosphate dehydrogenase [NAD(+)], cytoplasmic (GPD1)
2. Anteisotridecanoyl-CoA + Glycerol 3-phosphate => Coenzyme A + LPA(a-13:0/0:0); catalyst: Glycerol-3-phosphate acyltransferase 1, mitochondrial (GPAM)
3. Anteisopentacosanoyl-CoA + LPA(a-13:0/0:0) => Coenzyme A + PA(a-13:0/a-25:0); catalyst: 1-acyl-sn-glycerol-3-phosphate acyltransferase epsilon (AGPAT5)
4. Cytidine triphosphate + PA(a-13:0/a-25:0) => CDP-DG(a-13:0/a-25:0) + Pyrophosphate; catalyst: Phosphatidate cytidylyltransferase 2 (CDS2); EC 2.7.7.41
5. CDP-DG(a-13:0/a-25:0) + Glycerol 3-phosphate => PGP(a-13:0/a-25:0) + Cytidine monophosphate; catalyst: CDP-diacylglycerol--glycerol-3-phosphate 3-phosphatidyltransferase, mitochondrial (PGS1); EC 2.7.8.5
6. PGP(a-13:0/a-25:0) + Water => PG(a-13:0/a-25:0) + Phosphate; catalyst: Phosphatidylglycerophosphatase and protein-tyrosine phosphatase 1 (PTPMT1)
7. PG(a-13:0/a-25:0) + CDP-DG(a-17:0/i-21:0) => Cytidine monophosphate + CL(a-13:0/a-25:0/a-17:0/i-21:0); catalyst: Cardiolipin synthase (CRLS1)

Linked pathways
Glycolysis via Dihydroxyacetone phosphate

Proteins
Phosphatidate cytidylyltransferase 2 (CDS2, O95674); Cardiolipin synthase (CRLS1, Q9UJA2); CDP-diacylglycerol--glycerol-3-phosphate 3-phosphatidyltransferase, mitochondrial (PGS1, Q32NB8); Glycerol-3-phosphate acyltransferase 1, mitochondrial (GPAM, Q9HCL2); Glycerol-3-phosphate dehydrogenase [NAD(+)], cytoplasmic (GPD1, P21695); Phosphatidylglycerophosphatase and protein-tyrosine phosphatase 1 (PTPMT1, Q8WUK0); 1-acyl-sn-glycerol-3-phosphate acyltransferase epsilon (AGPAT5, Q9NUQ2)

Metabolites
Anteisopentacosanoyl-CoA; Anteisotridecanoyl-CoA; CDP-DG(a-13:0/a-25:0); CDP-DG(a-17:0/i-21:0); CL(a-13:0/a-25:0/a-17:0/i-21:0); Coenzyme A; Cytidine monophosphate; Cytidine triphosphate; Dihydroxyacetone phosphate; Glycerol 3-phosphate; Hydrogen Ion; LPA(a-13:0/0:0); NAD; NADH; PA(a-13:0/a-25:0); PG(a-13:0/a-25:0); PGP(a-13:0/a-25:0); Phosphate; Pyrophosphate; Water

References
PMID 16678169, PMID 21173190, PMID 22409430, PMID 18238778, PMID 16460752, PMID 24549054, PMID 7772607, PMID 14702039, PMID 17974005